Alternate Carbon and Nitrogen source, Amines and Polyamines Metabolism in an organism or community that the file does not name
Subsystem of SRR9220794.asm1 (Gibbons-Lab/2021_microbiome_course_data), a genome-scale metabolic model of an organism or community that the file does not name. It holds 21 reactions and 14 genes.
The model file names no subsystems; reactions are grouped by the subsystem or pathway that their identifiers have in BiGG, VMH, KEGG or MetaCyc, so a group may be only a fragment of its pathway.

- Betaine aldehyde + H2O + Nicotinamide adenine dinucleotide phosphate → Glycine betaine + 2 H+ + Nicotinamide adenine dinucleotide phosphate - reduced in the cytosol. Betaine-aldehyde dehydrogenase (EC 1.2.1.8), encoded by k141_1_33.
- Glycine betaine + H2O + O2 → N,N-Dimethylglycine + Formaldehyde + Hydrogen peroxide in the cytosol. Glycine betaine demethylase, encoded by k141_249_16.
- N,N-Dimethylglycine + H2O + Nicotinamide adenine dinucleotide ⇌ Formaldehyde + H+ + Nicotinamide adenine dinucleotide - reduced + Sarcosine in the cytosol. Dimethylglycine dehydrogenase, encoded by k141_245_179 and k141_61_109.
- O2 + Sarcosine + 5,6,7,8-Tetrahydrofolate → Glycine + Hydrogen peroxide + 5,10-Methylenetetrahydrofolate in the cytosol. Sarcosine oxidase  tetrahydrofolate dependent, encoded by k141_206_21.
- Choline sulfate + H2O → Choline + H+ + Sulfate in the cytosol. CHOLINE-SULFATASE-RXN (EC 3.1.6.6), encoded by k141_311_97.
- Creatine cytosol + H2O → Sarcosine + Urea in the cytosol. Creatinase, encoded by k141_84_18.
- L-Carnitine + Nicotinamide adenine dinucleotide → 3 dehydrocarnitine + H+ + Nicotinamide adenine dinucleotide - reduced in the cytosol. Carnitine 3 dehydrogenase, no gene assigned.
- 3 dehydrocarnitine + Succinyl-CoA → 3 dehydrocarnitine coenzyme A + Succinate in the cytosol. 3 oxoacid CoA transferase  Succinyl CoA dehydrocarnitine, encoded by k141_132_31 and k141_132_32.
- Coenzyme A + 3 dehydrocarnitine coenzyme A ⇌ Acetyl-CoA + Glycine betaine coenzyme A in the cytosol. Glycine betaine CoA C acetyltransferase, encoded by k141_287_29.
- Glycine betaine coenzyme A + H2O → Coenzyme A + Glycine betaine + H+ in the cytosol. Glycine betaine CoA thioesterase, no gene assigned.
- Gamma glutamyl gamma delta Aminovalerate acid + H2O → 5-Aminopentanoate + L-Glutamate in the cytosol. Gamma glutamyl delta amino valeric acid hydrolase, encoded by k141_280_49.
- 1,5-Diaminopentane + ATP + L-Glutamate → ADP + Gamma glutamyl cadaverine synthase + H+ + Phosphate in the cytosol. Gamma glutamyl cadaverine synthase, encoded by k141_280_48.
- Gamma glutamyl cadaverine synthase + H2O + O2 → Gamma glutamyl delta Aminopentanal + Hydrogen peroxide + Ammonium in the cytosol. Gamma glutamyl cadaverine oxidase, encoded by k141_280_52.
- Gamma glutamyl delta Aminopentanal + H2O + Nicotinamide adenine dinucleotide ⇌ Gamma glutamyl gamma delta Aminovalerate acid + 2 H+ + Nicotinamide adenine dinucleotide - reduced in the cytosol. Gamma glutamyl delta aminovalerate dehydrogenase, encoded by k141_280_51.
- 1 3 Diaminopropane + ATP + L-Glutamate → ADP + Gamma glutamyl diaminopropane + H+ + Phosphate in the cytosol. Gamma glutamyl diaminopropane synthase, encoded by k141_280_48.
- Gamma glutamyl diaminopropane + H2O + O2 → Gamma glutamyl beta Aminopropion aldehyde + Hydrogen peroxide + Ammonium in the cytosol. Gamma glutamyl diaminopropane oxidase, encoded by k141_280_52.
- Gamma glutamyl beta Aminopropion aldehyde + H2O + Nicotinamide adenine dinucleotide ⇌ Gamma glutamyl gamma beta Aminopropionate + 2 H+ + Nicotinamide adenine dinucleotide - reduced in the cytosol. Gamma glutamyl beta aminopropionate dehydrogenase, encoded by k141_280_51.
- Gamma glutamyl gamma beta Aminopropionate + H2O → Beta-Alanine + L-Glutamate in the cytosol. Gamma glutamyl beta aminopropionic acid hydrolase, encoded by k141_280_49.
- ATP + L-Glutamate + Spermidine → ADP + Gamma glutamyl spermidine + H+ + Phosphate in the cytosol. Gamma glutamyl spermidine synthase, encoded by k141_280_48.
- Gamma glutamyl spermidine + H2O + O2 → 1 3 Diaminopropane + Gamma-glutamyl-gamma-butyraldehyde + Hydrogen peroxide in the cytosol. Gamma glutamyl spermidine oxidase, encoded by k141_280_52.
- Gamma-glutamyl-gamma-butyraldehyde + H2O + Nicotinamide adenine dinucleotide ⇌ Gamma-glutamyl-gamma aminobutyric acid + 2 H+ + Nicotinamide adenine dinucleotide - reduced in the cytosol. Gamma glutamyl gamma aminobutyric acid dehydrogenase, encoded by k141_280_51.

Genes: k141_1_33, k141_311_97, k141_84_18, k141_245_179, k141_61_109, k141_249_16, k141_280_49, k141_280_51, k141_280_52, k141_280_48, k141_287_29, k141_132_31, k141_132_32, k141_206_21